Pathway: Phosphotransferase system (PTS) - Chlamydia trachomatis L3/404/LN
KEGG pathway ctrn02060
Organism: Chlamydia trachomatis L3/404/LN (Prokaryotes > Bacteria > Chlamydiota > Chlamydia)
Projected from a reference pathway through KEGG orthologs, so not all of it need apply to this organism.
Class: Environmental Information Processing > Membrane transport

The phosphoenolpyruvate (PEP)-dependent phosphotransferase system (PTS) is a major mechanism used by bacteria for uptake of carbohydrates, particularly hexoses, hexitols, and disaccharides, where the source of energy is from PEP. The PTS consists of two general components, enzyme I (EI) and histidine phosphocarrier protein (HPr), and of membrane-bound sugar specific permeases (enzymes II). Each enzyme II (EII) complex consists of one or two hydrophobic integral membrane domains (domains C and D) and two hydrophilic domains (domains A and B). EII complexes may exist as distinct proteins or as a single multidomain protein. The PTS catalyzes the uptake of carbohydrates and their conversion into their respective phosphoesters during transport. There are four successive phosphoryl transfers in the PTS. Initial autophosphorylation of EI, using PEP as a substrate, is followed by transfer of the phosphoryl group from EI to HPr. EIIA catalyzes the self-phosphoryl transfer from HPr after which the phosphoryl group is transferred to histidine or cysteine residues of EIIB. The sugar is transported through the membrane-bound EIIC and is phosphorylated by the appropriate sugar-specific EIIB.

[Interactions and regulation (reference wiring, genes placed by orthology)]
- L3404_00347 [ptsI] activates L3404_00348 [ptsH] by phosphorylation.
- Nitrogen is linked to L3404_00295 [ptsN]/L3404_00296 [ptsN] (relation type not given).

[Genes]
- L3404_00347: phosphoenolpyruvate-protein phosphotransferase [K08483; EC 2.7.3.9]
- L3404_00348: bifunctional PTS system fructose-specific transporter subunit IIA/HPr protein [K02784]
- L3404_00295: PTS system sugar transporter subunit IIA [K02806; EC 2.7.1.-]
- L3404_00296: PTS system sugar transporter subunit IIA [K02806; EC 2.7.1.-]
